One subsystem of bin6.mdl (vicru93/Community-scale-metabolic-modelling-in-AD), a genome-scale metabolic model of an organism or community that the file does not name: 4 reactions and 1 gene.
The model file names no subsystems; reactions are grouped by the subsystem or pathway that their identifiers have in BiGG, VMH, KEGG or MetaCyc, so a group may be only a fragment of its pathway.

reaction | equation | compartment | EC | gene rule | PMID
GTP 7,8-8,9-dihydrolase | H2O + GTP => Formate + H+ + 7,8-Dihydroneopterin 3'-triphosphate | cytosol | 3.5.4.16 | bin6.fa_assembly.RAST.CDS.989 | -
1,4-dihydroxy-2-naphthoate octaprenyltransferase | 1-4-Dihydroxy-2-naphthoate + Farnesylfarnesylgeraniol => CO2 + PPi + 2-Demethylmenaquinol 8 | cytosol | 2.5.1.74 | - | -
5-demethylubiquinone-8 methyltransferase | 2-Octaprenyl-3-methyl-5-hydroxy-6-methoxy-1,4-benzoquinol + S-Adenosyl-L-methionine => S-Adenosyl-homocysteine + H+ + Ubiquinol-8 | cytosol | 2.1.1.64 | - | -
2-Octaprenyl-6-methoxy-benzoquinol methylase | S-Adenosyl-L-methionine + 2-Octaprenyl-6-methoxy-1,4-benzoquinol => S-Adenosyl-homocysteine + H+ + 2-Octaprenyl3-methyl-6-methoxy- 1,4-benzoquinol | cytosol | 2.1.1.201 | - | -

Subsystem: superpathway of chorismate metabolism